Limosilactobacillus_ingluviei_MAG_01_testmultiplegenomes (TheMEMOLab/SalmonMicrobialGenomeAtlas_SMGA), a genome-scale metabolic model of Limosilactobacillus ingluviei: subsystems with one or two reactions

Pentose and glucuronate interconversions
1. L-arabinitol:NADP oxidoreductase (ABTOXy)
   L-arabinitol + NADP+ ⇌ L-arabinose + H+ + NADPH  (cytosol)
   Genes: Limosilactobacillus_ingluviei_MAG_01__testmultiplegenomes.RAST.CDS.844
2. UDPglucoseNAD+ oxidoreductase (UDPGDr)
   H2O + 2 NAD+ + UDPglucose ⇌ 3 H+ + 2 NADH + UDP-D-glucuronate  (cytosol)
   Genes: Limosilactobacillus_ingluviei_MAG_01__testmultiplegenomes.RAST.CDS.573

Tryptophan metabolism
1. Acetyl Coenzyme A C-Acetyltransferase (ACACT1r), EC 2.3.1.9
   2 Acetyl-CoA ⇌ Acetoacetyl-CoA + CoA  (cytosol)
   Genes: Limosilactobacillus_ingluviei_MAG_01__testmultiplegenomes.RAST.CDS.606

Glutathione metabolism
1. Alanyl Aminopeptidase (Cys-Gly) (AMPTASECG), EC 3.4.11.1, 3.4.11.2, 3.4.11.23
   L-cysteinylglycine + H2O → L-cysteine + Glycine  (cytosol)
   Genes: Limosilactobacillus_ingluviei_MAG_01__testmultiplegenomes.RAST.CDS.910 or Limosilactobacillus_ingluviei_MAG_01__testmultiplegenomes.RAST.CDS.806
2. Gamma-Glutamylcysteine Synthetase (GLUCYS), EC 6.3.2.2
   ATP + L-cysteine + L-glutamate → ADP + gamma-L-Glutamyl-L-cysteine + H+ + phosphate  (cytosol)
   Genes: Limosilactobacillus_ingluviei_MAG_01__testmultiplegenomes.RAST.CDS.1094 or Limosilactobacillus_ingluviei_MAG_01__testmultiplegenomes.RAST.CDS.148 or Limosilactobacillus_ingluviei_MAG_01__testmultiplegenomes.RAST.CDS.552

Biotin metabolism
1. biotin-carboxyl-carrier-protein:carbon-dioxide ligase (ADP-forming) (BTNCL)
   Holocarboxylase (biotin covalent bound to Lys residue of apoC) + ATP + Bicarbonate ⇌ ADP + Carboxybiotin-carboxyl-carrier protein + H+ + phosphate  (cytosol)
   Genes: (Limosilactobacillus_ingluviei_MAG_01__testmultiplegenomes.RAST.CDS.217 or Limosilactobacillus_ingluviei_MAG_01__testmultiplegenomes.RAST.CDS.93) and (Limosilactobacillus_ingluviei_MAG_01__testmultiplegenomes.RAST.CDS.91 or Limosilactobacillus_ingluviei_MAG_01__testmultiplegenomes.RAST.CDS.218)

Aminobenzoate degradation
1. Acylamide aminohydrolase (BZAMAH)
   Benzamide + H2O → benzoate + Ammonium  (cytosol)
   Genes: Limosilactobacillus_ingluviei_MAG_01__testmultiplegenomes.RAST.CDS.1066

Benzoate degradation
1. 4-carboxymuconolactone decarboxylase (CMLDC), EC 4.1.1.44
   2-Carboxy-2,5-dihydro-5-oxofuran-2-acetate + H+ → 5-Oxo-4,5-dihydrofuran-2-acetate + CO2  (cytosol)
   Genes: Limosilactobacillus_ingluviei_MAG_01__testmultiplegenomes.RAST.CDS.993

Terpenoid backbone biosynthesis
1. 1-deoxy-D-xylulose 5-phosphate synthase (DXPS), EC 2.2.1.7
   Glyceraldehyde 3-phosphate + H+ + Pyruvate → CO2 + 1-deoxy-D-xylulose 5-phosphate  (cytosol)
   Genes: Limosilactobacillus_ingluviei_MAG_01__testmultiplegenomes.RAST.CDS.548
2. di-trans,poly-cis-Decaprenyl-diphosphate:isopentenyl-diphosphate (IPDPUPT)
   7 Isopentenyl diphosphate + trans,trans,cis-Geranylgeranyl diphosphate → 7 Diphosphate + Undecaprenyl diphosphate  (cytosol)

Citric acid cycle
1. Fumarase (FUM), EC 4.2.1.2
   Fumarate + H2O ⇌ L-malate  (cytosol)
   Genes: Limosilactobacillus_ingluviei_MAG_01__testmultiplegenomes.RAST.CDS.426

Nucleotide sugar metabolism
1. Glucose-1-Phosphate Thymidylyltransferase (G1PTT), EC 2.7.7.24
   dTTP + D-Glucose 1-phosphate + H+ → dTDP-glucose(2-) + Diphosphate  (cytosol)
2. DTDPglucose 4, 6-Dehydratase (TDPGDH), EC 4.2.1.46
   dTDP-glucose(2-) → dTDP-4-dehydro-6-deoxy-alpha-D-glucose(2-) + H2O  (cytosol)

Glyoxylate and dicarboxylate metabolism
1. Glycolate dehydrogenase (NAD) (GLYCLTDx), EC 1.1.1.26, 1.1.1.29, 1.1.1.79
   glyoxylate + H+ + NADH → glycolate + NAD+  (cytosol)
   Genes: Limosilactobacillus_ingluviei_MAG_01__testmultiplegenomes.RAST.CDS.1055
2. Glycolate Dehydrogenase (NADP) (GLYCLTDy), EC 1.1.1.79
   glyoxylate + H+ + NADPH → glycolate + NADP+  (cytosol)
   Genes: Limosilactobacillus_ingluviei_MAG_01__testmultiplegenomes.RAST.CDS.1055 or Limosilactobacillus_ingluviei_MAG_01__testmultiplegenomes.RAST.CDS.1055

Fructose and mannose metabolism
1. Hexokinase (D-Fructose:ATP) (HEX7), EC 2.7.1.1, 2.7.1.4
   ATP + D-Fructose → ADP + D-Fructose 6-phosphate + H+  (cytosol)
   Genes: Limosilactobacillus_ingluviei_MAG_01__testmultiplegenomes.RAST.CDS.913
2. Mannose-6-Phosphate Isomerase (MAN6PI), EC 5.3.1.8
   D-Mannose 6-phosphate ⇌ D-Fructose 6-phosphate  (cytosol)
   Genes: Limosilactobacillus_ingluviei_MAG_01__testmultiplegenomes.RAST.CDS.383

Inorganic ion metabolism
1. Hg:NADP+ oxidoreductase (HGOR)
   Mercury + NADP+ ⇌ H+ + Hg2+ + NADPH  (cytosol)
   Genes: Limosilactobacillus_ingluviei_MAG_01__testmultiplegenomes.RAST.CDS.440

Histidine metabolism
1. iad[c] amidohydrolase (INHINDH)
   H2O + Indole-3-acetamide → indole-3-acetate + Ammonium  (cytosol)
   Genes: Limosilactobacillus_ingluviei_MAG_01__testmultiplegenomes.RAST.CDS.1066

Propanoate metabolism
1. Malonyl CoA pyruvate carboxytransferase (MALCOAPYRCT)
   Malonyl-CoA + Pyruvate ⇌ Acetyl-CoA + Oxaloacetate  (cytosol)
2. Phosphate acetyltransferase (PTA2), EC 2.3.1.222, 2.3.1.8
   phosphate + Propanoyl-CoA → CoA + Propanoyl phosphate  (cytosol)
   Genes: Limosilactobacillus_ingluviei_MAG_01__testmultiplegenomes.RAST.CDS.263 or Limosilactobacillus_ingluviei_MAG_01__testmultiplegenomes.RAST.CDS.567

Histone phosphorylation
1. Protein-N(pai)-phosphohistidine:sugar N(pai)-phosphotransferase (PNPPHISPT)
   H+ + Protein N-pros-phosphohistidine + L-Sorbose ⇌ Protein histidine + L-Sorbose 1-phosphate  (cytosol)
   Genes: Limosilactobacillus_ingluviei_MAG_01__testmultiplegenomes.RAST.CDS.940

Lipoate metabolism
1. RE1944 (RE1944C), EC 2.7.7.63, 6.3.1.20
   ATP + Lipoate ⇌ lipoyl-AMP(1-) + Diphosphate  (cytosol)
   Genes: Limosilactobacillus_ingluviei_MAG_01__testmultiplegenomes.RAST.CDS.987 or Limosilactobacillus_ingluviei_MAG_01__testmultiplegenomes.RAST.CDS.146 or Limosilactobacillus_ingluviei_MAG_01__testmultiplegenomes.RAST.CDS.14

Butanoate metabolism
1. (S,S)-Butane-2,3-diol:NAD+ oxidoreductase (SBTDOX)
   (S,S)-2,3-Butanediol + NAD+ ⇌ (S)-Acetoin + H+ + NADH  (cytosol)
   Genes: Limosilactobacillus_ingluviei_MAG_01__testmultiplegenomes.RAST.CDS.11
2. succinate-semialdehyde dehydrogenase (NAD), reversible (SSALxr)
   H2O + NAD+ + Succinic semialdehyde ⇌ 2 H+ + NADH + Succinate  (cytosol)
   Genes: Limosilactobacillus_ingluviei_MAG_01__testmultiplegenomes.RAST.CDS.1154

Selenoamino acid metabolism
1. Selenomethionine Adenosyltransferase (SELMETAT), EC 2.5.1.6
   ATP + H2O + selenomethionine → phosphate + Diphosphate + Se-Adenosylselenomethionine  (cytosol)
   Genes: Limosilactobacillus_ingluviei_MAG_01__testmultiplegenomes.RAST.CDS.1010

Plant polysaccharide degradation
1. sucrose hydrolyzing enzyme (SUCR), EC 2.4.1.10, 2.4.1.4, 2.4.1.9
   H2O + Sucrose → D-Fructose + D-glucose  (cytosol)
   Genes: Limosilactobacillus_ingluviei_MAG_01__testmultiplegenomes.RAST.CDS.164

Sulfur metabolism
1. Thioredoxin reductase (EC 1.8.1.9) (TRDRr)
   H+ + NADPH + Oxidized thioredoxin ⇌ NADP+ + Reduced thioredoxin  (cytosol)
   Genes: Limosilactobacillus_ingluviei_MAG_01__testmultiplegenomes.RAST.CDS.908 or Limosilactobacillus_ingluviei_MAG_01__testmultiplegenomes.RAST.CDS.951

Unassigned
1. ATP:(R)-Glycerate 3-Phosphotransferase Ec:2.7.1.31 (r0339)
   ATP + D-glycerate → 3-Phospho-D-glycerate + ADP + H+  (cytosol)
   Genes: Limosilactobacillus_ingluviei_MAG_01__testmultiplegenomes.RAST.CDS.231